One subsystem of Lactobacillus fermentum FTDC8312 (Tjmoutinho/Lactobacillus), a genome-scale metabolic model of Limosilactobacillus fermentum FTDC8312: 15 reactions and 15 genes.
The model file names no subsystems; reactions are grouped by the subsystem or pathway that their identifiers have in BiGG, VMH, KEGG or MetaCyc, so a group may be only a fragment of its pathway.

reaction | equation | compartment | EC | gene rule | PMID
Methylthioadenosine methylthioribohydrolase | H2O + 5-Methylthioadenosine <-> Adenine + 5-Methylthio-D-ribose | cytosol | 3.2.2.16, 3.2.2.9 | 1339267_._4_._peg_._388 and 1339267_._4_._peg_._388 | -
S-Adenosyl-L-homocysteine homocysteinylribohydrolase | H2O + S-Adenosyl-homocysteine <-> Adenine + S-Ribosylhomocysteine | cytosol | 3.2.2.9 | 1339267_._4_._peg_._388 and 1339267_._4_._peg_._388 | -
Acetyl-CoA:L-homoserine O-acetyltransferase | Acetyl-CoA + L-Homoserine -> CoA + O-Acetyl-L-homoserine | cytosol | 2.3.1.31 | 1339267_._4_._peg_._908 | -
O-acetyl-L-homoserine acetate-lyase (L-homocysteine forming) | H2S2O3 + O-Acetyl-L-homoserine + trdrd -> Acetate + H+ + Sulfite + Homocysteine + trdox | cytosol | - | 1339267_._4_._peg_._698 | -
O-Acetyl-L-homoserine succinate-lyase (adding cysteine) | L-Cysteine + O-Acetyl-L-homoserine <-> Acetate + H+ + Cystathionine | cytosol | 2.5.1.48 | 1339267_._4_._peg_._698 | -
S-Adenosyl-L-methionine:L-homocysteine S-methyltransferase | S-Adenosyl-L-methionine + Homocysteine <-> S-Adenosyl-homocysteine + L-Methionine + H+ | cytosol | 2.1.1.10 | 1339267_._4_._peg_._684 | -
ATP:L-methionine S-adenosyltransferase | H2O + ATP + L-Methionine -> Phosphate + PPi + S-Adenosyl-L-methionine + H+ | cytosol | 2.5.1.6 | 1339267_._4_._peg_._11 | -
2-keto-4-methylthiobutyrate transamination | L-Glutamate + 4-methylthio 2-oxobutyrate <-> 2-Oxoglutarate + L-Methionine | cytosol | 2.6.1.5, 2.6.1.57 | 1339267_._4_._peg_._1497 | -
5-Methyltetrahydrofolate:L-homocysteine S-methyltransferase | L-Methionine + Tetrahydrofolate -> Homocysteine + 5-Methyltetrahydrofolate | cytosol | 2.1.1.13 | - | -
O-acetyl-L-homoserine:hydrogen sulfide S-(3-amino-3-carboxypropyl)transferase | H2S + O-Acetyl-L-homoserine -> Acetate + Homocysteine | cytosol | 2.5.1.49, 4.2.99.10 | 1339267_._4_._peg_._698 | -
3-Mercaptolactate:NAD+ oxidoreductase | NAD + 3-Mercaptolactate <-> NADH + H+ + Mercaptopyruvate | cytosol | 1.1.1.27 | 1339267_._4_._peg_._384 or 1339267_._4_._peg_._708 or 1339267_._4_._peg_._780 or 1339267_._4_._peg_._826 | -
Succinyl-CoA:L-homoserine O-succinyltransferase | Succinyl-CoA + L-Homoserine -> CoA + O-Succinyl-L-homoserine | cytosol | 2.3.1.46 | 1339267_._4_._peg_._686 or 1339267_._4_._peg_._823 | -
O-Succinyl-L-homoserine succinate-lyase (deaminating; 2-oxobutanoate-forming) | H2O + O-Succinyl-L-homoserine -> NH3 + Succinate + H+ + 2-Oxobutyrate | cytosol | 2.5.1.48, 4.3.1.- | 1339267_._4_._peg_._698 | -
O3-acetyl-L-serine:hydrogen-sulfide 2-amino-2-carboxyethyltransferase | H2S + O-Acetyl-L-serine -> Acetate + L-Cysteine | cytosol | 2.5.1.47, 2.5.1.65 | 1339267_._4_._peg_._824 | -
L-Cysteine hydrogen-sulfide-lyase (deaminating; pyruvate-forming) | H2O + L-Cysteine -> NH3 + Pyruvate + H+ + H2S | cytosol | 4.1.99.1, 4.4.1.1, 4.4.1.28 | 1339267_._4_._peg_._1529 or 1339267_._4_._peg_._699 | -

Genes: 1339267_._4_._peg_._388, 1339267_._4_._peg_._684, 1339267_._4_._peg_._824, 1339267_._4_._peg_._698, 1339267_._4_._peg_._1529, 1339267_._4_._peg_._699, 1339267_._4_._peg_._11, 1339267_._4_._peg_._908, 1339267_._4_._peg_._384, 1339267_._4_._peg_._708, 1339267_._4_._peg_._780, 1339267_._4_._peg_._826, 1339267_._4_._peg_._1497, 1339267_._4_._peg_._686, 1339267_._4_._peg_._823

Subsystem: Cysteine and methionine metabolism